Glycolysis / Gluconeogenesis in Treponema pallidum subsp. pallidum str. Nichols
Subsystem of Treponema pallidum subsp. pallidum str. Nichols (ModelSEED/ProjectNotebooks), a genome-scale metabolic model of Treponema pallidum subsp. pallidum str. Nichols. It holds 9 reactions and 8 genes.
The model file names no subsystems; reactions are grouped by the subsystem or pathway that their identifiers have in BiGG, VMH, KEGG or MetaCyc, so a group may be only a fragment of its pathway.

reaction | equation | compartment | EC | gene rule | PMID
rxn00704: alpha-D-Glucose 1-phosphate 1,6-phosphomutase | Glucose-1-phosphate <-> D-glucose-6-phosphate | cytosol | 5.4.2.2, 5.4.2.5 | GAP | -
rxn01977: alpha-D-Glucose 6-phosphate ketol-isomerase | D-glucose-6-phosphate <-> beta-D-Glucose 6-phosphate | cytosol | 5.1.3.15, 5.3.1.9 | peg_475 | -
rxn02380: beta-D-Glucose 6-phosphate ketol-isomerase | beta-D-Glucose 6-phosphate <-> D-fructose-6-phosphate | cytosol | 5.3.1.9 | peg_475 | -
rxn00781: D-Glyceraldehyde-3-phosphate:NAD+ oxidoreductase(phosphorylating) | NAD + Phosphate + Glyceraldehyde3-phosphate <-> NADH + 1,3-Bisphospho-D-glycerate | cytosol | 1.2.1.12, 1.2.1.59 | peg_839 | -
rxn01100: ATP:3-phospho-D-glycerate 1-phosphotransferase | ATP + H+ + 3-Phosphoglycerate <-> 1,3-Bisphospho-D-glycerate + ADP | cytosol | 2.7.2.3 | peg_536 | -
rxn00305: GTP:oxaloacetate carboxy-lyase (transphosphorylating) | GTP + H+ + Oxaloacetate -> GDP + CO2 + Phosphoenolpyruvate | cytosol | 4.1.1.32 | peg_121 | -
rxn00459: 2-Phospho-D-glycerate hydro-lyase | 2-Phospho-D-glycerate <-> H2O + Phosphoenolpyruvate | cytosol | 4.2.1.11 | peg_812 | -
rxn00747: D-Glyceraldehyde-3-phosphate ketol-isomerase | Glyceraldehyde3-phosphate <-> Glycerone-phosphate | cytosol | 5.3.1.1 | peg_535 | -
rxn01106: 2-Phospho-D-glycerate 2,3-phosphomutase | 2-Phospho-D-glycerate <-> 3-Phosphoglycerate | cytosol | 5.4.2.1, 5.4.2.11, 5.4.2.12 | peg_166 | -

Genes: GAP, peg_839, peg_121, peg_812, peg_535, peg_475, peg_536, peg_166